Pathway: Carotenoid biosynthesis - Nostoc sp. UHCC 0702
KEGG pathway nosu00906
Organism: Nostoc sp. UHCC 0702 (Prokaryotes > Bacteria > Cyanobacteriota > Nostoc)
Genes are placed on KEGG's reference pathway by orthology. The organism may not use every step.
Only part of this genome's gene assignments is listed here.
Class: Metabolism > Metabolism of terpenoids and polyketides

## Reactions
  15-cis-Phytoene => 15,9'-dicis-Phytofluene. 15-cis-Phytoene + Plastoquinone <=> 15,9'-dicis-Phytofluene + Plastoquinol (R09653, EC 1.3.5.5). Catalysed by 15-cis-phytoene desaturase: pds (JYQ62_36030).
  15,9'-dicis-Phytofluene => 9,15,9'-tricis-zeta-Carotene. 15,9'-dicis-Phytofluene + Plastoquinone <=> 9,15,9'-tricis-zeta-Carotene + Plastoquinol (R09654, EC 1.3.5.5). Catalysed by 15-cis-phytoene desaturase: pds.
  9,9'-dicis-zeta-Carotene => 7,9,9'-tricis-Neurosporene. 9,9'-dicis-zeta-Carotene + Quinone <=> 7,9,9'-tricis-Neurosporene + Hydroquinone (R09656, EC 1.3.5.6). Catalysed by zeta-carotene desaturase: zds (JYQ62_05250).
  7,9,9'-tricis-Neurosporene => 7,9,7',9'-tetracis-Lycopene. 7,9,9'-tricis-Neurosporene + Quinone <=> 7,9,7',9'-tetracis-Lycopene + Hydroquinone (R09658, EC 1.3.5.6). Catalysed by zeta-carotene desaturase: zds.
  7,9,7',9'-tetracis-Lycopene <=> Lycopene (R07512, EC 5.2.1.13). Catalysed by prolycopene isomerase: crtH (JYQ62_15755).
  all-trans-Phytofluene => all-trans-zeta-Carotene. all-trans-Phytofluene + Acceptor <=> all-trans-zeta-Carotene + Reduced acceptor (R04787, EC 1.3.5.5). Catalysed by 15-cis-phytoene desaturase: pds.
  all-trans-zeta-Carotene => all-trans-Neurosporene. all-trans-zeta-Carotene + Reduced acceptor + Oxygen <=> all-trans-Neurosporene + 2 H2O + Acceptor (R04798, EC 1.3.5.6). Catalysed by zeta-carotene desaturase: zds.
  all-trans-Neurosporene => Lycopene. all-trans-Neurosporene + Reduced acceptor + Oxygen <=> Lycopene + Acceptor + 2 H2O (R04800, EC 1.3.5.6). Catalysed by zeta-carotene desaturase: zds.
  15-cis-Phytoene => all-trans-Phytofluene. all-trans-Phytoene + Acceptor <=> all-trans-Phytofluene + Reduced acceptor (R04786, EC 1.3.5.5). Catalysed by 15-cis-phytoene desaturase: pds.
